BiGGr 562_64249: Reactions with no subsystem (part 3 of 5)
Organism: Escherichia coli (genome 562.64249)
561 reactions and 226 genes.

274. 2-acyl-glycerophospho-glycerol acyltransferase (n-C14:1) (__Ecoli_panGEMs__2AGPGAT141)
   2-Acyl-sn-glycero-3-phosphoglycerol (n-C14:1) + ATP(4-) + myristoleate -> adenosine 5'-monophosphate(2-) + Phosphatidylglycerol (ditetradec-7-enoyl, n-C14:1) + diphosphate(3-)  (cytosol)
   Genes: PAGKAEPF_02336

275. Lysophospholipase L2 (acyltransferase, 2-acyl-glycerophosphoglycerol, n-C14:1) (__Ecoli_panGEMs__LPLIPAL2ATG141)
   2-Acyl-sn-glycero-3-phosphoglycerol (n-C14:1) + Phosphatidylglycerol (ditetradec-7-enoyl, n-C14:1) -> Acyl phosphatidylglycerol (n-C14:1) + sn-glycero-3-phosphoglycerol(1-)  (cytosol)
   Genes: PAGKAEPF_03373

276. Lysophospholipase L2 (acyltransferase, 2-acyl-glycerophosphoethanolamine, n-C14:1) (__Ecoli_panGEMs__LPLIPAL2ATE141)
   2-Acyl-sn-glycero-3-phosphoethanolamine (n-C14:1) + Phosphatidylglycerol (ditetradec-7-enoyl, n-C14:1) -> Acyl phosphatidylglycerol (n-C14:1) + glycerophosphatidylethanolamine  (cytosol)
   Genes: PAGKAEPF_03373

277. Rhamanosyl-N-acetylglucosamyl-undecaprenyl diphosphate O-acetyltransferase (LPS O16 antigen biosynthesis) (__Ecoli_panGEMs__O16AT)
   acetyl-CoA(4-) + Rhamanosyl-N-acetylglucosamyl-undecaprenyl diphosphate -> O-acetyl-rhamanosyl-N-acetylglucosamyl-undecaprenyl diphosphate + coenzyme A(4-)  (cytosol)
   Genes: GAP

278. Glucosyltransferase I (LPS O16 antigen biosynthesis) (__Ecoli_panGEMs__O16GLCT1)
   O-acetyl-rhamanosyl-N-acetylglucosamyl-undecaprenyl diphosphate + UDP-alpha-D-glucose(2-) -> Glucosyl-O-acetyl-rhamanosyl-N-acetylglucosamyl-undecaprenyl diphosphate + hydron + UDP(3-)  (cytosol)
   Genes: GAP

279. Galactofuranosyltransferase (LPS O16 antigen biosynthesis) (__Ecoli_panGEMs__O16GALFT)
   Glucosyl-O-acetyl-rhamanosyl-N-acetylglucosamyl-undecaprenyl diphosphate + UDP-alpha-D-galactofuranose(2-) -> Galactofuranosyl-glucosyl-O-acetyl-rhamanosyl-N-acetylglucosamyl-undecaprenyl diphosphate + hydron + UDP(3-)  (cytosol)
   Genes: GAP

280. Glucosyltransferase II (LPS O16 antigen biosynthesis) (__Ecoli_panGEMs__O16GLCT2)
   Galactofuranosyl-glucosyl-O-acetyl-rhamanosyl-N-acetylglucosamyl-undecaprenyl diphosphate + UDP-alpha-D-glucose(2-) -> hydron + O16 antigen undecaprenyl diphosphate + UDP(3-)  (cytosol)

281. Poly-?-1,6-N-acetyl-D-glucosamine synthase (__Ecoli_panGEMs__PUACGAMS)
   Poly-?-1,6-N-acetyl-D-glucosamine + UDP(3-) <-> UDP-N-acetyl-alpha-D-glucosamine(2-)  (cytosol)
   Genes: PAGKAEPF_00532 and PAGKAEPF_00533

282. Acylphosphatase (C14:0) (__Ecoli_panGEMs__APH140)
   water + Tetradecanoyl-phosphate (n-C14:0) -> 2 hydron + hydrogenphosphate + tetradecanoate  (cytosol)
   Genes: PAGKAEPF_00479

283. 2-acyl-glycerophospho-ethanolamine acyltransferase (n-C14:0) (__Ecoli_panGEMs__2AGPEAT140)
   PE(0:0/14:0) + ATP(4-) + tetradecanoate -> adenosine 5'-monophosphate(2-) + Phosphatidylethanolamine (ditetradecanoyl, n-C14:0) + diphosphate(3-)  (cytosol)
   Genes: PAGKAEPF_02336

284. 2-acyl-glycerophospho-glycerol acyltransferase (n-C14:0) (__Ecoli_panGEMs__2AGPGAT140)
   2-Acyl-sn-glycero-3-phosphoglycerol (n-C14:0) + ATP(4-) + tetradecanoate -> adenosine 5'-monophosphate(2-) + Phosphatidylglycerol (ditetradecanoyl, n-C14:0) + diphosphate(3-)  (cytosol)
   Genes: PAGKAEPF_02336

285. Lysophospholipase L2 (acyltransferase, 2-acyl-glycerophosphoglycerol, n-C14:0) (__Ecoli_panGEMs__LPLIPAL2ATG140)
   2-Acyl-sn-glycero-3-phosphoglycerol (n-C14:0) + Phosphatidylglycerol (ditetradecanoyl, n-C14:0) -> Acyl phosphatidylglycerol (n-C14:0) + sn-glycero-3-phosphoglycerol(1-)  (cytosol)
   Genes: PAGKAEPF_03373

286. Lysophospholipase L2 (acyltransferase, 2-acyl-glycerophosphoethanolamine, n-C14:0) (__Ecoli_panGEMs__LPLIPAL2ATE140)
   PE(0:0/14:0) + Phosphatidylglycerol (ditetradecanoyl, n-C14:0) -> Acyl phosphatidylglycerol (n-C14:0) + glycerophosphatidylethanolamine  (cytosol)
   Genes: PAGKAEPF_03373

287. SUF Cysteine desulfuration (__Ecoli_panGEMs__SCYSDS)
   L-cysteine zwitterion + SufSE sulfur acceptor complex -> L-alanine + SufSE with bound sulfur  (cytosol)
   Genes: PAGKAEPF_01141 and PAGKAEPF_01140

288. Ferrichrome reductase (__Ecoli_panGEMs__FECRMR1)
   FADH2(2-) + 2 Ferrichrome -> Flavin adenine dinucleotide oxidized + 2 iron(2+) + 2 Ferrichrome minus Fe(III) + 2 hydron  (cytosol)

289. Aerobactin reductase (__Ecoli_panGEMs__ARBTNR1)
   2 Aerobactin + FADH2(2-) -> 2 aerobactinate(3-) + Flavin adenine dinucleotide oxidized + 2 iron(2+) + 2 hydron  (cytosol)

290. Ferroxamine reductase (__Ecoli_panGEMs__FEOXAMR1)
   FADH2(2-) + 2 Generic ferrioxamine-Fe-III -> Flavin adenine dinucleotide oxidized + 2 iron(2+) + 2 Ferroxamine minus Fe(3) + 2 hydron  (cytosol)
   Genes: PAGKAEPF_03924

291. Fe(III)hydroxamate reductase (__Ecoli_panGEMs__FE3HOXR1)
   FADH2(2-) + 2 Fe(III)hydroxamate -> Flavin adenine dinucleotide oxidized + 2 iron(2+) + 2 Fe(III)hydoxamate, unloaded + 2 hydron  (cytosol)

292. Coprogen(Fe(III)) reductase (__Ecoli_panGEMs__CPGNR1)
   2 Coprogen + FADH2(2-) -> 2 Coprogen unloaded (no Fe(III)) + Flavin adenine dinucleotide oxidized + 2 iron(2+) + 2 hydron  (cytosol)

293. Acyl-CoA dehydrogenase (hexadecanoyl-CoA) (__Ecoli_panGEMs__ACOAD7f)
   Flavin adenine dinucleotide oxidized + palmitoyl-CoA(4-) <-> FADH2(2-) + (E)-hexadec-2-enoyl-CoA(4-)  (cytosol)
   Genes: PAGKAEPF_04186

294. Acyl-CoA dehydrogenase (octadecanoyl-CoA) (__Ecoli_panGEMs__ACOAD8f)
   Flavin adenine dinucleotide oxidized + stearoyl-CoA(4-) <-> FADH2(2-) + trans-2-octadecenoyl-CoA(4-)  (cytosol)
   Genes: PAGKAEPF_04186

295. Acyl-CoA dehydrogenase (dodecanoyl-CoA) (__Ecoli_panGEMs__ACOAD5f)
   lauroyl-CoA(4-) + Flavin adenine dinucleotide oxidized <-> trans-dodec-2-enoyl-CoA(4-) + FADH2(2-)  (cytosol)
   Genes: PAGKAEPF_04186

296. Acyl-CoA dehydrogenase (octanoyl-CoA) (__Ecoli_panGEMs__ACOAD3f)
   Flavin adenine dinucleotide oxidized + octanoyl-CoA(4-) <-> FADH2(2-) + trans-oct-2-enoyl-CoA(4-)  (cytosol)
   Genes: PAGKAEPF_04186

297. Acyl-CoA dehydrogenase (hexanoyl-CoA) (__Ecoli_panGEMs__ACOAD2f)
   Flavin adenine dinucleotide oxidized + hexanoyl-CoA(4-) <-> FADH2(2-) + trans-hex-2-enoyl-CoA(4-)  (cytosol)
   Genes: PAGKAEPF_04186

298. Acyl-CoA dehydrogenase (decanoyl-CoA) (__Ecoli_panGEMs__ACOAD4f)
   decanoyl-CoA(4-) + Flavin adenine dinucleotide oxidized <-> trans-dec-2-enoyl-CoA(4-) + FADH2(2-)  (cytosol)
   Genes: PAGKAEPF_04186

299. Acyl-CoA dehydrogenase (tetradecanoyl-CoA) (__Ecoli_panGEMs__ACOAD6f)
   Flavin adenine dinucleotide oxidized + myristoyl-CoA(4-) <-> FADH2(2-) + trans-tetradec-2-enoyl-CoA(4-)  (cytosol)
   Genes: PAGKAEPF_04186

300. Acyl-CoA dehydrogenase (butanoyl-CoA) (__Ecoli_panGEMs__ACOAD1fr)
   crotonoyl-CoA(4-) + FADH2(2-) -> butyryl-CoA(4-) + Flavin adenine dinucleotide oxidized  (cytosol)
   Genes: PAGKAEPF_01157

301. Acyl-CoA dehydrogenase (butanoyl-CoA) (__Ecoli_panGEMs__ACOAD1fr:2)
   butyryl-CoA(4-) + Flavin adenine dinucleotide oxidized -> crotonoyl-CoA(4-) + FADH2(2-)  (cytosol)
   Genes: PAGKAEPF_04186

302. Acylphosphatase (C18:0) (__Ecoli_panGEMs__APH180)
   water + Octadecanoyl-phosphate (n-C18:0) -> 2 hydron + octadecanoate + hydrogenphosphate  (cytosol)
   Genes: PAGKAEPF_00479

303. 2-acyl-glycerophospho-glycerol acyltransferase (n-C18:0) (__Ecoli_panGEMs__2AGPGAT180)
   2-Acyl-sn-glycero-3-phosphoglycerol (n-C18:0) + ATP(4-) + octadecanoate -> adenosine 5'-monophosphate(2-) + Phosphatidylglycerol (dioctadecanoyl, n-C18:0) + diphosphate(3-)  (cytosol)
   Genes: PAGKAEPF_02336

304. Phosphatidylglycerol synthase (n-C14:1) (__Ecoli_panGEMs__PGSA141)
   CDP-1,2-ditetradec-7-enoylglycerol + sn-glycerol 3-phosphate(2-) -> cytidine 5'-monophosphate(2-) + hydron + Phosphatidylglycerophosphate (ditetradec-7-enoyl, n-C14:1)  (cytosol)
   Genes: PAGKAEPF_01404

305. Phosphatidylglycerol phosphate phosphatase (n-C14:1) (__Ecoli_panGEMs__PGPP141)
   water + Phosphatidylglycerophosphate (ditetradec-7-enoyl, n-C14:1) -> Phosphatidylglycerol (ditetradec-7-enoyl, n-C14:1) + hydrogenphosphate  (cytosol)
   Genes: PAGKAEPF_04377 or PAGKAEPF_00768

306. Phosphatidylserine syntase (n-C14:1) (__Ecoli_panGEMs__PSSA141)
   CDP-1,2-ditetradec-7-enoylglycerol + L-serine -> cytidine 5'-monophosphate(2-) + hydron + Phosphatidylserine (ditetradec-7-enoyl, n-C14:1)  (cytosol)
   Genes: PAGKAEPF_02118

307. Phosphatidylserine syntase (n-C18:0) (__Ecoli_panGEMs__PSSA180)
   CDP-1,2-dioctadecanoylglycerol + L-serine -> cytidine 5'-monophosphate(2-) + hydron + Phosphatidylserine (dioctadecanoyl, n-C18:0)  (cytosol)
   Genes: PAGKAEPF_02118

308. CDP-Diacylglycerol pyrophostatase (n-C18:0) (__Ecoli_panGEMs__CDAPPA180)
   CDP-1,2-dioctadecanoylglycerol + water -> cytidine 5'-monophosphate(2-) + 2 hydron + 1,2-dioctadecanoyl-sn-glycerol 3-phosphate  (cytosol)
   Genes: PAGKAEPF_03468

309. Phosphatidate phosphatase (n-C18:0) (__Ecoli_panGEMs__PAPA180)
   water + 1,2-dioctadecanoyl-sn-glycerol 3-phosphate -> 1,2-dioctadecanoyl-sn-glycerol + hydrogenphosphate  (cytosol)
   Genes: PAGKAEPF_00768

310. Diacylglycerol kinase (n-C18:0) (__Ecoli_panGEMs__DAGK180)
   1,2-dioctadecanoyl-sn-glycerol + ATP(4-) -> ADP(3-) + hydron + 1,2-dioctadecanoyl-sn-glycerol 3-phosphate  (cytosol)
   Genes: PAGKAEPF_03621

311. CDP-Diacylglycerol pyrophostatase (n-C14:0) (__Ecoli_panGEMs__CDAPPA140)
   CDP-1,2-ditetradecanoylglycerol + water -> cytidine 5'-monophosphate(2-) + 2 hydron + 1,2-dimyrsitoylphosphatidate(2-)  (cytosol)
   Genes: PAGKAEPF_03468

312. Phosphatidylglycerol synthase (n-C14:0) (__Ecoli_panGEMs__PGSA140)
   CDP-1,2-ditetradecanoylglycerol + sn-glycerol 3-phosphate(2-) -> cytidine 5'-monophosphate(2-) + hydron + Phosphatidylglycerophosphate (ditetradecanoyl, n-C14:0)  (cytosol)
   Genes: PAGKAEPF_01404

313. Phosphatidylglycerol phosphate phosphatase (n-C14:0) (__Ecoli_panGEMs__PGPP140)
   water + Phosphatidylglycerophosphate (ditetradecanoyl, n-C14:0) -> Phosphatidylglycerol (ditetradecanoyl, n-C14:0) + hydrogenphosphate  (cytosol)
   Genes: PAGKAEPF_04377 or PAGKAEPF_00768

314. Lipid A disaccaride synthase (__Ecoli_panGEMs__LPADSS)
   lipid X(2-) + UDP-2,3-bis(3-hydroxytetradecanoyl)glucosamine -> hydron + 2,3,2',3'-tetrakis(3-hydroxytetradecanoyl)-alpha-D-glucosaminyl-1,6-beta-D-glucosamine 1-phosphate(2-) + UDP(3-)  (cytosol)
   Genes: PAGKAEPF_04138

315. 3-hydroxyacyl-[acyl-carrier-protein] dehydratase (n-C14:0) (__Ecoli_panGEMs__3HAD140)
   (R)-3-Hydroxytetradecanoyl-[acyl-carrier protein] -> water + Trans-Tetradec-2-enoyl-[acyl-carrier protein]  (cytosol)
   Genes: PAGKAEPF_00465 or PAGKAEPF_04136

316. Phosphatidylglycerol synthase (n-C18:1) (__Ecoli_panGEMs__PGSA181)
   CDP-1,2-dioctadec-11-enoylglycerol + sn-glycerol 3-phosphate(2-) -> cytidine 5'-monophosphate(2-) + hydron + Phosphatidylglycerophosphate (dioctadec-11-enoyl, n-C18:1)  (cytosol)
   Genes: PAGKAEPF_01404

317. Phosphatidylglycerol phosphate phosphatase (n-C18:1) (__Ecoli_panGEMs__PGPP181)
   water + Phosphatidylglycerophosphate (dioctadec-11-enoyl, n-C18:1) -> Phosphatidylglycerol (dioctadec-11-enoyl, n-C18:1) + hydrogenphosphate  (cytosol)
   Genes: PAGKAEPF_00768 or PAGKAEPF_04377

318. Lysophospholipase L2 (acyltransferase, 2-acyl-glycerophosphoglycerol, n-C18:1) (__Ecoli_panGEMs__LPLIPAL2ATG181)
   2-Acyl-sn-glycero-3-phosphoglycerol (n-C18:1) + Phosphatidylglycerol (dioctadec-11-enoyl, n-C18:1) -> Acyl phosphatidylglycerol (n-C18:1) + sn-glycero-3-phosphoglycerol(1-)  (cytosol)
   Genes: PAGKAEPF_03373

319. Lysophospholipase L2 (acyltransferase, 2-acyl-glycerophosphoethanolamine, n-C18:1) (__Ecoli_panGEMs__LPLIPAL2ATE181)
   2-Acyl-sn-glycero-3-phosphoethanolamine (n-C18:1) + Phosphatidylglycerol (dioctadec-11-enoyl, n-C18:1) -> Acyl phosphatidylglycerol (n-C18:1) + glycerophosphatidylethanolamine  (cytosol)
   Genes: PAGKAEPF_03373

320. Cyclopropane fatty acid synthase (Phosphatidylglycerol, n-C18:0) (__Ecoli_panGEMs__CFAS180G)
   2 (S)-S-adenosyl-L-methionine + Phosphatidylglycerol (dioctadec-11-enoyl, n-C18:1) -> 2 S-adenosyl-L-homocysteine zwitterion + Cyclopropane phosphatidylglycerol (dioctadec-11,12-cyclo-anoyl, n-C18:0 cyclo) + 2 hydron  (cytosol)
   Genes: PAGKAEPF_01122

321. Phosphatidylserine syntase (n-C18:1) (__Ecoli_panGEMs__PSSA181)
   CDP-1,2-dioctadec-11-enoylglycerol + L-serine -> cytidine 5'-monophosphate(2-) + hydron + Phosphatidylserine (dioctadec-11-enoyl, n-C18:1)  (cytosol)
   Genes: PAGKAEPF_02118

322. Ribonucleoside-diphosphate reductase (GDP) (glutaredoxin) (__Ecoli_panGEMs__RNDR2b)
   GDP(3-) + Glutaredoxin (reduced) -> dGDP(3-) + Glutaredoxin (oxidized) + water  (cytosol)
   Genes: (PAGKAEPF_04780 and PAGKAEPF_02177 and PAGKAEPF_02178) or (PAGKAEPF_02177 and PAGKAEPF_02178 and PAGKAEPF_00572) or (PAGKAEPF_02177 and PAGKAEPF_02178 and PAGKAEPF_01114) or (PAGKAEPF_02177 and PAGKAEPF_02178 and PAGKAEPF_03161)

323. Phosphatidylserine syntase (n-C16:1) (__Ecoli_panGEMs__PSSA161)
   CDP-1,2-dihexadec-9-enoylglycerol + L-serine -> cytidine 5'-monophosphate(2-) + hydron + Phosphatidylserine (dihexadec-9-enoyl, n-C16:1)  (cytosol)
   Genes: PAGKAEPF_02118

324. Phosphatidylglycerol synthase (n-C16:1) (__Ecoli_panGEMs__PGSA161)
   CDP-1,2-dihexadec-9-enoylglycerol + sn-glycerol 3-phosphate(2-) -> cytidine 5'-monophosphate(2-) + hydron + Phosphatidylglycerophosphate (dihexadec-9-enoyl, n-C16:1)  (cytosol)
   Genes: PAGKAEPF_01404

325. Phosphatidylglycerol phosphate phosphatase (n-C16:1) (__Ecoli_panGEMs__PGPP161)
   water + Phosphatidylglycerophosphate (dihexadec-9-enoyl, n-C16:1) -> Phosphatidylglycerol (dihexadec-9-enoyl, n-C16:1) + hydrogenphosphate  (cytosol)
   Genes: PAGKAEPF_04377 or PAGKAEPF_00768

326. FMNH2-dependent monooxygenase (butanesulfonate) (__Ecoli_panGEMs__FDMO4)
   butane-1-sulfonate + FMNH2(2-) + dioxygen -> butanal + FMN + water + hydron + sulfite  (cytosol)
   Genes: PAGKAEPF_00446

327. Fe(III)hydroxamate reductase (__Ecoli_panGEMs__FE3HOXR2)
   2 Fe(III)hydroxamate + FMNH2(2-) -> 2 iron(2+) + 2 Fe(III)hydoxamate, unloaded + FMN + 2 hydron  (cytosol)

328. FMNH2-dependent monooxygenase (sulfoacetate) (__Ecoli_panGEMs__FDMO6)
   FMNH2(2-) + dioxygen + sulfonatoacetate -> FMN + glyoxylate + water + hydron + sulfite  (cytosol)
   Genes: PAGKAEPF_00446

329. Ferrichrome reductase (__Ecoli_panGEMs__FECRMR2)
   2 Ferrichrome + FMNH2(2-) -> 2 iron(2+) + 2 Ferrichrome minus Fe(III) + FMN + 2 hydron  (cytosol)

330. Aerobactin reductase (__Ecoli_panGEMs__ARBTNR2)
   2 Aerobactin + FMNH2(2-) -> 2 aerobactinate(3-) + 2 iron(2+) + FMN + 2 hydron  (cytosol)

331. Ferroxamine reductase (__Ecoli_panGEMs__FEOXAMR2)
   2 Generic ferrioxamine-Fe-III + FMNH2(2-) -> 2 iron(2+) + 2 Ferroxamine minus Fe(3) + FMN + 2 hydron  (cytosol)
   Genes: PAGKAEPF_03924

332. Fe-enterobactin reduction (Fe(III)-unloading) (__Ecoli_panGEMs__FEENTERR2)
   2 Fe-enterobactin + FMNH2(2-) -> 2 enterobactin + 2 iron(2+) + FMN + 2 hydron  (cytosol)

333. FMNH2-dependent monooxygenase (methanesulfonate) (__Ecoli_panGEMs__FDMO2)
   FMNH2(2-) + methanesulfonate + dioxygen -> formaldehyde + FMN + water + hydron + sulfite  (cytosol)
   Genes: PAGKAEPF_00446

334. Coprogen(Fe(III)) reductase (__Ecoli_panGEMs__CPGNR2)
   2 Coprogen + FMNH2(2-) -> 2 Coprogen unloaded (no Fe(III)) + 2 iron(2+) + FMN + 2 hydron  (cytosol)

335. Dihydroneopterin aldolase reversible (__Ecoli_panGEMs__DHNPA2r)
   Dihydroneopterin <-> 2-amino-6-(hydroxymethyl)-7,8-dihydropteridin-4-ol + (Z)-1,2-ethenediol  (cytosol)
   Genes: PAGKAEPF_02578

336. CDP-Diacylglycerol pyrophostatase (n-C12:0) (__Ecoli_panGEMs__CDAPPA120)
   CDP-1,2-didodecanoylglycerol + water -> cytidine 5'-monophosphate(2-) + 2 hydron + 1,2-didodecanoyl-sn-glycerol 3-phosphate  (cytosol)
   Genes: PAGKAEPF_03468

337. Phosphatidylserine syntase (n-C12:0) (__Ecoli_panGEMs__PSSA120)
   CDP-1,2-didodecanoylglycerol + L-serine -> cytidine 5'-monophosphate(2-) + hydron + Phosphatidylserine (didodecanoyl, n-C12:0)  (cytosol)
   Genes: PAGKAEPF_02118

338. Acyl-phosphate:glycerol-3-phosphate acyltransferase (C18:1) (__Ecoli_panGEMs__APG3PAT181)
   sn-glycerol 3-phosphate(2-) + Octadecanoyl-phosphate (n-C18:1) -> 1-octadec-11-enoyl-sn-glycerol 3-phosphate + hydron + hydrogenphosphate  (cytosol)
   Genes: PAGKAEPF_02579

339. Acylphosphatase (C18:1) (__Ecoli_panGEMs__APH181)
   water + Octadecanoyl-phosphate (n-C18:1) -> 2 hydron + oleate + hydrogenphosphate  (cytosol)
   Genes: PAGKAEPF_00479

340. 2-acyl-glycerophospho-glycerol acyltransferase (n-C18:1) (__Ecoli_panGEMs__2AGPGAT181)
   2-Acyl-sn-glycero-3-phosphoglycerol (n-C18:1) + ATP(4-) + oleate -> adenosine 5'-monophosphate(2-) + Phosphatidylglycerol (dioctadec-11-enoyl, n-C18:1) + diphosphate(3-)  (cytosol)
   Genes: PAGKAEPF_02336

341. 2-acyl-glycerophospho-ethanolamine acyltransferase (n-C18:1) (__Ecoli_panGEMs__2AGPEAT181)
   2-Acyl-sn-glycero-3-phosphoethanolamine (n-C18:1) + ATP(4-) + oleate -> adenosine 5'-monophosphate(2-) + Phosphatidylethanolamine (dioctadec-11-enoyl, n-C18:1) + diphosphate(3-)  (cytosol)
   Genes: PAGKAEPF_02336

342. L-methionine-S-oxide reductase (__Ecoli_panGEMs__METSOXR1)
   L-methionine (S)-S-oxide + Reduced thioredoxin -> water + L-methionine + Oxidized thioredoxin  (cytosol)
   Genes: (PAGKAEPF_02115 and PAGKAEPF_03811) or (PAGKAEPF_03329 and PAGKAEPF_03811) or (PAGKAEPF_03097 and PAGKAEPF_02115) or (PAGKAEPF_03097 and PAGKAEPF_03329)

343. L-methionine-R-sulfoxide reductase (__Ecoli_panGEMs__METSOXR2)
   L-methionine (R)-S-oxide + Reduced thioredoxin -> water + L-methionine + Oxidized thioredoxin  (cytosol)
   Genes: (PAGKAEPF_02115 and PAGKAEPF_01253) or (PAGKAEPF_03329 and PAGKAEPF_01253) or (PAGKAEPF_01308 and PAGKAEPF_03329) or (PAGKAEPF_01308 and PAGKAEPF_02115)

344. Ribonucleoside-diphosphate reductase (GDP) (__Ecoli_panGEMs__RNDR2)
   GDP(3-) + Reduced thioredoxin -> dGDP(3-) + water + Oxidized thioredoxin  (cytosol)
   Genes: (PAGKAEPF_03329 and PAGKAEPF_01726 and PAGKAEPF_01727) or (PAGKAEPF_02115 and PAGKAEPF_01726 and PAGKAEPF_01727)

345. Hydrogen peroxide reductase (thioredoxin) (__Ecoli_panGEMs__THIORDXi)
   hydrogen peroxide + Reduced thioredoxin -> 2 water + Oxidized thioredoxin  (cytosol)
   Genes: (PAGKAEPF_03329 and PAGKAEPF_02012) or PAGKAEPF_01173 or (PAGKAEPF_02115 and PAGKAEPF_02012)

346. DsbD reductase (__Ecoli_panGEMs__DSBDR)
   Fused thiol:disulfide interchange protein (oxidized) + Reduced thioredoxin -> Fused thiol:disulfide interchange protein (reduced) + Oxidized thioredoxin  (cytosol)
   Genes: (PAGKAEPF_02115 and PAGKAEPF_03720) or (PAGKAEPF_03329 and PAGKAEPF_03720)

347. Heme O synthase (__Ecoli_panGEMs__HEMEOS)
   2-trans,6-trans-farnesyl diphosphate(3-) + water + ferroheme b(2-) -> ferroheme o(2-) + diphosphate(3-)  (cytosol)
   Genes: PAGKAEPF_04387

348. isochorismate synthase (ICHORS:2)
   chorismate(2-) -> isochorismate(2-)  (cytosol)
   Genes: PAGKAEPF_04524

349. Dihydroneopterin monophosphate dephosphorylase (__Ecoli_panGEMs__DNMPPA)
   7,8-dihydroneopterin 3'-phosphate(2-) + water -> Dihydroneopterin + hydrogenphosphate  (cytosol)

350. Dihydroneopterin epimerase (__Ecoli_panGEMs__DHNPTE)
   Dihydroneopterin <-> 7,8-dihydromonapterin  (cytosol)
   Genes: PAGKAEPF_02578

351. Cyanide sulfurtransferase (__Ecoli_panGEMs__CYANST)
   hydrogen cyanide + Thiosulfate -> hydron + sulfite + thiocyanate  (cytosol)
   Genes: PAGKAEPF_02941 or PAGKAEPF_02170 or PAGKAEPF_02054

352. GDP-D-mannose dehydratase (__Ecoli_panGEMs__GMAND)
   GDP-alpha-D-mannose(2-) -> Ecoli_panGEMs__gdpofuc_DUP1 + water  (cytosol)
   Genes: PAGKAEPF_01550

353. GDP-4-dehydro-6-deoxy-D-mannose epimerase (__Ecoli_panGEMs__GDMANE)
   Ecoli_panGEMs__gdpofuc_DUP1 -> GDP-4-dehydro-6-deoxy-alpha-D-mannose(2-)  (cytosol)
   Genes: PAGKAEPF_01549

354. glutaminase (GLUN_1)
   L-glutamine + water -> L-glutamate(1-) + ammonium  (cytosol)
   Genes: PAGKAEPF_04443 or PAGKAEPF_00982

355. DTDP-4-amino-4,6-dideoxy-D-glucose transaminase (__Ecoli_panGEMs__TDPAGTA)
   dTDP-4-dehydro-6-deoxy-alpha-D-glucose(2-) + L-glutamate(1-) -> 2-oxoglutarate(2-) + DTDP-4-amino-4,6-dideoxy-D-galactose  (cytosol)
   Genes: PAGKAEPF_03339

356. L-ascorbate 6-phosphate lactonase (__Ecoli_panGEMs__ASCBPL)
   L-ascorbate-6-phosphate + water -> 3-dehydro-L-gulonate 6-phosphate + hydron  (cytosol)
   Genes: PAGKAEPF_03778

357. Phosphonate hydrogenase (periplasm) (PPTHpp)
   water + hydrogenphosphite -> dihydrogen + hydrogenphosphate  (periplasm)
   Genes: PAGKAEPF_04343

358. Cyanide sulfurtransferase (periplasmic) (__Ecoli_panGEMs__CYANSTpp)
   hydrogen cyanide + Thiosulfate -> hydron + sulfite + thiocyanate  (periplasm)
   Genes: PAGKAEPF_00798

359. superoxide dismutase (SPODMpp), EC 1.15.1.1
   2 hydron + 2 superoxide -> hydrogen peroxide + dioxygen  (periplasm)
   Genes: PAGKAEPF_01106

360. Core oligosaccharide lipid A:hexadecanoate transferase (n-C16:0) (extracellular membrane) (__Ecoli_panGEMs__LIPAHT2ex)
   Core oligosaccharide lipid A + hydron + hexadecanoate -> water + Hepta-acylated core oligosaccharide lipid A (E. coli)  (extracellular space)
   Genes: PAGKAEPF_04554

361. Lipid A:hexadecanoate transferase (n-C16:0) (extracellular membrane) (__Ecoli_panGEMs__LIPAHTex)
   hydron + hexadecanoate + (Kdo)2-lipid A(6-) (E. coli) -> water + Hepta-acylated KDO(2)-lipid (A)  (extracellular space)
   Genes: PAGKAEPF_04554

362. Enterobacterial common antigen polymerase (periplasm) (__Ecoli_panGEMs__ECAP1pp)
   2 alpha-D-FucNAc4-(1->4)-beta-D-ManNAcA-(1->4)-D-GlcNAc-undecaprenyl diphosphate(3-) -> (enterobacterial common antigen)x2 undecaprenyl-diphosphate + hydron + ditrans,polycis-undecaprenyl diphosphate(3-)  (periplasm)
   Genes: PAGKAEPF_03333 and PAGKAEPF_03342

363. Enterobacterial common antigen polymerase (periplasm) (__Ecoli_panGEMs__ECAP2pp)
   (enterobacterial common antigen)x2 undecaprenyl-diphosphate + alpha-D-FucNAc4-(1->4)-beta-D-ManNAcA-(1->4)-D-GlcNAc-undecaprenyl diphosphate(3-) -> (enterobacterial common antigen)x3 undecaprenyl-diphosphate + hydron + ditrans,polycis-undecaprenyl diphosphate(3-)  (periplasm)
   Genes: PAGKAEPF_03333 and PAGKAEPF_03342

364. Enterobacterial common antigen polymerase (periplasm) (__Ecoli_panGEMs__ECAP3pp)
   (enterobacterial common antigen)x3 undecaprenyl-diphosphate + alpha-D-FucNAc4-(1->4)-beta-D-ManNAcA-(1->4)-D-GlcNAc-undecaprenyl diphosphate(3-) -> (enterobacterial common antigen)x4 undecaprenyl-diphosphate + hydron + ditrans,polycis-undecaprenyl diphosphate(3-)  (periplasm)
   Genes: PAGKAEPF_03333 and PAGKAEPF_03342

365. Enterobacterial common antigen (x4) O-antigen ligase (periplasm) (__Ecoli_panGEMs__ECA4OALpp)
   Core oligosaccharide lipid A + (enterobacterial common antigen)x4 undecaprenyl-diphosphate -> (enterobacterial common antigen)x4 core oligosaccharide lipid A + hydron + ditrans,polycis-undecaprenyl diphosphate(3-)  (periplasm)
   Genes: GAP

366. Lipid A core kinase (periplasm) (__Ecoli_panGEMs__COLIPAKpp)
   Core oligosaccharide lipid A + ditrans,polycis-undecaprenyl diphosphate(3-) -> Core oligosaccharide lipid A diphosphate + ditrans,polycis-undecaprenyl phosphate(2-)  (periplasm)
   Genes: PAGKAEPF_01668

367. Fe(III)hydroxamate reductase (__Ecoli_panGEMs__FE3HOXR3)
   2 Fe(III)hydroxamate + 1,5-dihydroriboflavin -> 2 iron(2+) + 2 Fe(III)hydoxamate, unloaded + 2 hydron + riboflavin  (cytosol)

368. Fe-enterobactin reduction (Fe(III)-unloading) (__Ecoli_panGEMs__FEENTERR3)
   2 Fe-enterobactin + 1,5-dihydroriboflavin -> 2 enterobactin + 2 iron(2+) + 2 hydron + riboflavin  (cytosol)

369. 4-amino-4-deoxy-L-arabinotransferase (LPS lipid A modification, periplasmic face of membrane)) (__Ecoli_panGEMs__LA4NTpp)
   Core oligosaccharide lipid A + Undecaprenyl phosphate-4-amino-4-deoxy-L-arabinose -> 4-Amino-4-deoxy-L-arabinose modified core oligosaccharide lipid A + ditrans,polycis-undecaprenyl phosphate(2-)  (periplasm)
   Genes: PAGKAEPF_01752

370. N-Acetyl-D-glucosamine(anhydrous)N-Acetylmuramyl-tetrapeptide amidase (__Ecoli_panGEMs__AGM4PA)
   N-Acetyl-D-glucosamine(anhydrous)N-Acetylmuramyl-tetrapeptide + water -> L-alanine-D-glutamate-meso-2,6-diaminoheptanedioate-D-alanine + N-Acetyl-D-glucosamine(anhydrous)N-Acetylmuramic acid  (cytosol)
   Genes: PAGKAEPF_04066

371. Tetrapeptide L,D-carboxypeptidase (__Ecoli_panGEMs__4PCP)
   L-alanine-D-glutamate-meso-2,6-diaminoheptanedioate-D-alanine + water -> L-alanine-D-glutamate-meso-2,6-diaminoheptanedioate + D-alanine  (cytosol)
   Genes: PAGKAEPF_00675

372. L-alanyl-gamma-D-glutamyl-meso-diaminopimelate hydrolase (__Ecoli_panGEMs__LADGMDH)
   L-alanine-D-glutamate-meso-2,6-diaminoheptanedioate + water -> meso-2,6-diaminopimelic acid dizwitterion + L-alanyl-D-glutamate(1-)  (cytosol)
   Genes: PAGKAEPF_00817

373. UDP-N-acetylmuramate:L-alanyl-gamma-D-glutamyl-meso-diaminopimelate ligase (__Ecoli_panGEMs__UM3PL)
   L-alanine-D-glutamate-meso-2,6-diaminoheptanedioate + ATP(4-) + UDP-N-acetyl-alpha-D-muramate(3-) -> ADP(3-) + hydron + hydrogenphosphate + UDP-N-acetyl-alpha-D-muramoyl-L-alanyl-D-gamma-glutamyl-meso-2,6-diaminoheptanedioate(4-)  (cytosol)
   Genes: PAGKAEPF_03821

374. D-Amino acid dehydrogenase (__Ecoli_panGEMs__DAAD)
   D-alanine + Flavin adenine dinucleotide oxidized + water -> FADH2(2-) + ammonium + pyruvate  (cytosol)
   Genes: PAGKAEPF_00671

375. UDP-N-acetylmuramate:L-alanyl-gamma-D-glutamyl-meso-diaminopimelate-D-alanine ligase (__Ecoli_panGEMs__UM4PL)
   L-alanine-D-glutamate-meso-2,6-diaminoheptanedioate-D-alanine + ATP(4-) + UDP-N-acetyl-alpha-D-muramate(3-) -> ADP(3-) + hydron + hydrogenphosphate + UDP-N-acetylmuramoyl-L-alanyl-D-gamma-glutamyl-meso-2,6-diaminopimelate-D-alanine  (cytosol)
   Genes: PAGKAEPF_03821

376. UDP-N-acetylmuramoyl-L-alanyl-D-gamma-glutamyl-meso-2,6-diaminopimelate-D-alanine L,D-carboxypeptidase (__Ecoli_panGEMs__UM4PCP)
   water + UDP-N-acetylmuramoyl-L-alanyl-D-gamma-glutamyl-meso-2,6-diaminopimelate-D-alanine -> D-alanine + UDP-N-acetyl-alpha-D-muramoyl-L-alanyl-D-gamma-glutamyl-meso-2,6-diaminoheptanedioate(4-)  (cytosol)
   Genes: PAGKAEPF_00675

377. N-Acetyl-D-glucosamine(anhydrous)N-Acetylmuramyl beta -1,4-N-acetylglucosaminidase (__Ecoli_panGEMs__AGMH)
   N-Acetyl-D-glucosamine(anhydrous)N-Acetylmuramic acid + water -> N-acetyl-D-glucosamine + 1,6-anhydro-N-acetyl-beta-muramate  (cytosol)
   Genes: PAGKAEPF_00614

378. 2,3-diaminopropionate amonnia lyase (__Ecoli_panGEMs__DAPAL)
   2,3-diaminopropionate + water -> 2 ammonium + pyruvate  (cytosol)
   Genes: PAGKAEPF_02382

379. Aerobactin reductase (__Ecoli_panGEMs__ARBTNR3)
   2 Aerobactin + 1,5-dihydroriboflavin -> 2 aerobactinate(3-) + 2 iron(2+) + 2 hydron + riboflavin  (cytosol)

380. Ferroxamine reductase (__Ecoli_panGEMs__FEOXAMR3)
   2 Generic ferrioxamine-Fe-III + 1,5-dihydroriboflavin -> 2 iron(2+) + 2 Ferroxamine minus Fe(3) + 2 hydron + riboflavin  (cytosol)
   Genes: PAGKAEPF_03924

381. Ferrichrome reductase (__Ecoli_panGEMs__FECRMR3)
   2 Ferrichrome + 1,5-dihydroriboflavin -> 2 iron(2+) + 2 Ferrichrome minus Fe(III) + 2 hydron + riboflavin  (cytosol)

382. Coprogen(Fe(III)) reductase (__Ecoli_panGEMs__CPGNR3)
   2 Coprogen + 1,5-dihydroriboflavin -> 2 Coprogen unloaded (no Fe(III)) + 2 iron(2+) + 2 hydron + riboflavin  (cytosol)

383. Alpha-amylase (__Ecoli_panGEMs__AAMYL)
   1,4-alpha-D-glucan -> Maltohexaose  (cytosol)
   Genes: PAGKAEPF_01419

384. Alpha-amylase (periplasm) (__Ecoli_panGEMs__AAMYLpp)
   1,4-alpha-D-glucan -> Maltohexaose  (periplasm)
   Genes: PAGKAEPF_03119

385. N-Acetyl-D-glucosamine(anhydrous)N-Acetylmuramyl-tetrapeptide L,D-carboxypeptidase (__Ecoli_panGEMs__AGM4PCP)
   N-Acetyl-D-glucosamine(anhydrous)N-Acetylmuramyl-tetrapeptide + water -> D-alanine + N-Acetyl-D-glucosamine(anhydrous)N-Acetylmuramyl-tripeptide  (cytosol)
   Genes: PAGKAEPF_00675

386. N-Acetyl-D-glucosamine(anhydrous)N-Acetylmuramyl-tripeptide amidase (__Ecoli_panGEMs__AGM3PA)
   N-Acetyl-D-glucosamine(anhydrous)N-Acetylmuramyl-tripeptide + water -> L-alanine-D-glutamate-meso-2,6-diaminoheptanedioate + N-Acetyl-D-glucosamine(anhydrous)N-Acetylmuramic acid  (cytosol)
   Genes: PAGKAEPF_04066

387. N-Acetyl-D-glucosamine(anhydrous)N-Acetylmuramyl-tripeptide beta -1,4-N-acetylglucosaminidase (__Ecoli_panGEMs__AGM3PH)
   N-Acetyl-D-glucosamine(anhydrous)N-Acetylmuramyl-tripeptide + water -> N-acetyl-D-glucosamine + 1,6-anhydrous-N-Acetylmuramyl-tripeptide  (cytosol)
   Genes: PAGKAEPF_00614

388. Anhydrous-N-Acetylmuramyl-tripeptide amidase (__Ecoli_panGEMs__AM3PA)
   1,6-anhydrous-N-Acetylmuramyl-tripeptide + water -> L-alanine-D-glutamate-meso-2,6-diaminoheptanedioate + 1,6-anhydro-N-acetyl-beta-muramate  (cytosol)
   Genes: PAGKAEPF_04066

389. Selenophosphate synthase (__Ecoli_panGEMs__SELNPS)
   ATP(4-) + water + selanide -> adenosine 5'-monophosphate(2-) + hydrogenphosphate + Selenophosphate  (cytosol)
   Genes: PAGKAEPF_01239

390. Undecaprenyl phosphate-L-Ara4FN transferase (__Ecoli_panGEMs__UPLA4FNT)
   ditrans,polycis-undecaprenyl phosphate(2-) + UDP-4-deoxy-4-formamido-beta-L-arabinopyranose(2-) -> Undecaprenyl phosphate-4-amino-4-formyl-L-arabinose + UDP(3-)  (cytosol)
   Genes: PAGKAEPF_01749

391. Undecaprenyl phosphate-L-Ara4FN formylase (__Ecoli_panGEMs__UPLA4FNF)
   water + Undecaprenyl phosphate-4-amino-4-formyl-L-arabinose -> formate + Undecaprenyl phosphate-4-amino-4-deoxy-L-arabinose  (cytosol)
   Genes: PAGKAEPF_01751

392. Heptosyltransferase II (LPS core synthesis) (__Ecoli_panGEMs__HEPT2)
   ADP-L-glycero-beta-D-manno-heptose(2-) + heptosyl-(KDO)2-lipid A(6-) -> ADP(3-) + hydron + Heptosyl-heptosyl-kdo2-lipidA  (cytosol)
   Genes: PAGKAEPF_03170

393. LPS heptose kinase I (LPS core synthesis) (__Ecoli_panGEMs__HEPK1)
   ATP(4-) + Heptosyl-heptosyl-kdo2-lipidA -> ADP(3-) + hydron + Phospho-heptosyl-heptosyl-kdo2-lipidA  (cytosol)
   Genes: PAGKAEPF_03180

394. Heptosyltransferase III (LPS core synthesis) (__Ecoli_panGEMs__HEPT3)
   ADP-L-glycero-beta-D-manno-heptose(2-) + Phospho-heptosyl-heptosyl-kdo2-lipidA -> ADP(3-) + hydron + Heptosyl-phospho-heptosyl-heptosyl-kdo2-lipidA  (cytosol)
   Genes: PAGKAEPF_03182

395. LPS heptose kinase II (LPS core synthesis) (__Ecoli_panGEMs__HEPK2)
   ATP(4-) + Heptosyl-phospho-heptosyl-heptosyl-kdo2-lipidA -> ADP(3-) + hydron + Phospho-heptosyl-phospho-heptosyl-heptosyl-kdo2-lipidA  (cytosol)
   Genes: PAGKAEPF_03175

396. 3-deoxy-D-manno-octulosonic acid transferase III (LPS core biosynthesis) (__Ecoli_panGEMs__MOAT3C)
   CMP-3-deoxy-beta-D-manno-octulosonate(2-) + Phospho-heptosyl-phospho-heptosyl-heptosyl-kdo2-lipidA -> cytidine 5'-monophosphate(2-) + hydron + Kdo-phospho-heptosyl-phospho-heptosyl-heptosyl-kdo2-lipidA  (cytosol)
   Genes: PAGKAEPF_03174

397. Rhamnosyltransferase I (LPS core biosynthesis) (__Ecoli_panGEMs__RHAT1)
   dTDP-6-deoxy-beta-L-mannose(2-) + Kdo-phospho-heptosyl-phospho-heptosyl-heptosyl-kdo2-lipidA -> dTDP(3-) + hydron + Inner core oligosaccharide lipid A (E coli)  (cytosol)
   Genes: GAP

398. Glucosyltransferase I (LPS core synthesis) (__Ecoli_panGEMs__GLCTR1)
   Inner core oligosaccharide lipid A (E coli) + UDP-alpha-D-glucose(2-) -> Glucosyl-inner core oligosaccharide lipid A + hydron + UDP(3-)  (cytosol)
   Genes: PAGKAEPF_03181

399. Galactosyltransferase I (LPS core synthesis) (__Ecoli_panGEMs__GALT1)
   Glucosyl-inner core oligosaccharide lipid A + UDP-alpha-D-glucose(2-) -> Galactosyl-glucosyl-inner core oligosaccharide lipid A + hydron + UDP(3-)  (cytosol)
   Genes: PAGKAEPF_03178

400. Glucosyltransferase II (LPS core synthesis) (__Ecoli_panGEMs__GLCTR2)
   Galactosyl-glucosyl-inner core oligosaccharide lipid A + UDP-alpha-D-glucose(2-) -> Glucosyl-galactosyl-glucosyl-inner core oligosaccharide lipid A + hydron + UDP(3-)  (cytosol)
   Genes: PAGKAEPF_03177

401. Glucosyltransferase III (LPS core synthesis) (__Ecoli_panGEMs__GLCTR3)
   Glucosyl-galactosyl-glucosyl-inner core oligosaccharide lipid A + UDP-alpha-D-glucose(2-) -> Glucosyl-glucosyl-galactosyl-glucosyl-inner core oligosaccharide lipid A + hydron + UDP(3-)  (cytosol)
   Genes: PAGKAEPF_03176

402. Heptosyltransferase IV (LPS core synthesis) (__Ecoli_panGEMs__HEPT4)
   ADP-L-glycero-beta-D-manno-heptose(2-) + Glucosyl-glucosyl-galactosyl-glucosyl-inner core oligosaccharide lipid A -> ADP(3-) + Core oligosaccharide lipid A + hydron  (cytosol)
   Genes: GAP

403. ATP maintenance requirement (ATPM:2)
   ATP(4-) + water -> ADP(3-) + hydron + hydrogenphosphate  (cytosol)
   Genes: PAGKAEPF_04582 or PAGKAEPF_03747

404. Phosphoribosylaminoimidazole synthase (__Ecoli_panGEMs__PRAIS)
   ATP(4-) + 2-formamido-N(1)-(5-O-phosphonato-beta-D-ribosyl)acetamidine -> ADP(3-) + 5-amino-1-(5-phospho-D-ribosyl)imidazole + 2 hydron + hydrogenphosphate  (cytosol)
   Genes: PAGKAEPF_02031

405. Phosphoribosylaminoimidazole carboxylase (__Ecoli_panGEMs__AIRC2)
   5-amino-1-(5-phospho-D-ribosyl)imidazole + ATP(4-) + hydrogencarbonate -> 5-carboxylatoamino-1-(5-O-phosphonato-D-ribosyl)imidazole(3-) + ADP(3-) + hydron + hydrogenphosphate  (cytosol)
   Genes: PAGKAEPF_04478

406. Phospholipase A1 (phosphatidylethanolamine, n-C14:0) (periplasm) (__Ecoli_panGEMs__PLIPA1E140pp)
   water + Phosphatidylethanolamine (ditetradecanoyl, n-C14:0) -> PE(0:0/14:0) + hydron + tetradecanoate  (periplasm)
   Genes: PAGKAEPF_03369

407. Phospholipase A1 (phosphatidylethanolamine, n-C16:1) (periplasm) (__Ecoli_panGEMs__PLIPA1E161pp)
   water + Phosphatidylethanolamine (dihexadec-9enoyl, n-C16:1) -> 2-Acyl-sn-glycero-3-phosphoethanolamine (n-C16:1) + hydron + palmitoleate  (periplasm)
   Genes: PAGKAEPF_03369

408. Lysophospholipase L2 (2-acylglycerophosphoglycerol, n-C16:1) (__Ecoli_panGEMs__LPLIPAL2G161)
   2-Acyl-sn-glycero-3-phosphoglycerol (n-C16:1) + water -> sn-glycero-3-phosphoglycerol(1-) + hydron + palmitoleate  (cytosol)
   Genes: PAGKAEPF_03373

409. Lysophospholipase L2 (2-acylglycerophosphoglycerol, n-C18:1) (__Ecoli_panGEMs__LPLIPAL2G181)
   2-Acyl-sn-glycero-3-phosphoglycerol (n-C18:1) + water -> sn-glycero-3-phosphoglycerol(1-) + hydron + oleate  (cytosol)
   Genes: PAGKAEPF_03373

410. Lysophospholipase L2 (2-acylglycerophosphoethanolamine, n-C14:1) (__Ecoli_panGEMs__LPLIPAL2E141)
   2-Acyl-sn-glycero-3-phosphoethanolamine (n-C14:1) + water -> glycerophosphatidylethanolamine + hydron + myristoleate  (cytosol)
   Genes: PAGKAEPF_03373

411. Lysophospholipase L2 (2-acylglycerophosphoethanolamine, n-C16:1) (__Ecoli_panGEMs__LPLIPAL2E161)
   2-Acyl-sn-glycero-3-phosphoethanolamine (n-C16:1) + water -> glycerophosphatidylethanolamine + hydron + palmitoleate  (cytosol)
   Genes: PAGKAEPF_03373

412. Lysophospholipase L2 (2-acylglycerophosphoethanolamine, n-C18:1) (__Ecoli_panGEMs__LPLIPAL2E181)
   2-Acyl-sn-glycero-3-phosphoethanolamine (n-C18:1) + water -> glycerophosphatidylethanolamine + hydron + oleate  (cytosol)
   Genes: PAGKAEPF_03373

413. Lysophospholipase L2 (2-acylglycerophosphoglycerol, n-C18:0) (__Ecoli_panGEMs__LPLIPAL2G180)
   2-Acyl-sn-glycero-3-phosphoglycerol (n-C18:0) + water -> sn-glycero-3-phosphoglycerol(1-) + hydron + octadecanoate  (cytosol)
   Genes: PAGKAEPF_03373

414. Lysophospholipase L2 (2-acylglycerophosphoglycerol, n-C14:1) (__Ecoli_panGEMs__LPLIPAL2G141)
   2-Acyl-sn-glycero-3-phosphoglycerol (n-C14:1) + water -> sn-glycero-3-phosphoglycerol(1-) + hydron + myristoleate  (cytosol)
   Genes: PAGKAEPF_03373

415. Phospholipase A1 (phosphatidylethanolamine, n-C12:0) (periplasm) (__Ecoli_panGEMs__PLIPA1E120pp)
   water + Phosphatidylethanolamine (didodecanoyl, n-C12:0) -> 2-Acyl-sn-glycero-3-phosphoethanolamine (n-C12:0) + dodecanoate + hydron  (periplasm)
   Genes: PAGKAEPF_03369

416. Apolipoprotein N-acyltransferase (phosphatidylethanolamine, periplasm) (__Ecoli_panGEMs__ALPATE160pp)
   Applipoprotein + 1,2-dihexadecanoyl-sn-glycero-3-phosphoethanolamine zwitterion -> 2-hexadecanoyl-sn-glycero-3-phosphoethanolamine zwitterion + Lipoprotein  (periplasm)
   Genes: PAGKAEPF_01138 and PAGKAEPF_04588

417. Phospholipase A1 (phosphatidylethanolamine, n-C18:1) (periplasm) (__Ecoli_panGEMs__PLIPA1E181pp)
   water + Phosphatidylethanolamine (dioctadec-11-enoyl, n-C18:1) -> 2-Acyl-sn-glycero-3-phosphoethanolamine (n-C18:1) + hydron + oleate  (periplasm)
   Genes: PAGKAEPF_03369

418. Phosphatidylglycerol phosphate phosphatase (periplasm, n-C14:0) (__Ecoli_panGEMs__PGPP140pp)
   water + Phosphatidylglycerophosphate (ditetradecanoyl, n-C14:0) -> Phosphatidylglycerol (ditetradecanoyl, n-C14:0) + hydrogenphosphate  (periplasm)
   Genes: PAGKAEPF_04377 or PAGKAEPF_00768

419. Phospholipase A1 (phosphatidylglycerol, n-C14:0) (periplasm) (__Ecoli_panGEMs__PLIPA1G140pp)
   water + Phosphatidylglycerol (ditetradecanoyl, n-C14:0) -> 2-Acyl-sn-glycero-3-phosphoglycerol (n-C14:0) + hydron + tetradecanoate  (periplasm)
   Genes: PAGKAEPF_03369

420. Phospholipase A2 (phosphatidylglycerol, n-C14:0) (periplasm) (__Ecoli_panGEMs__PLIPA2G140pp)
   water + Phosphatidylglycerol (ditetradecanoyl, n-C14:0) -> 1-tetradecanoyl-sn-glycero-3-phospho-(1'-sn-glycerol)(1-) + hydron + tetradecanoate  (periplasm)
   Genes: PAGKAEPF_03369

421. Cardiolipin synthase (periplasmic, n-C14:0) (__Ecoli_panGEMs__CLPNS140pp)
   2 Phosphatidylglycerol (ditetradecanoyl, n-C14:0) <-> Cardiolipin (tetratetradecanoyl, n-C14:0) + glycerol  (periplasm)
   Genes: PAGKAEPF_00737 or PAGKAEPF_04719

422. Cardiolipin hydrolase (periplasm, n-C14:0) (__Ecoli_panGEMs__CLPNH140pp)
   Cardiolipin (tetratetradecanoyl, n-C14:0) + water -> hydron + 1,2-dimyrsitoylphosphatidate(2-) + Phosphatidylglycerol (ditetradecanoyl, n-C14:0)  (periplasm)

423. Phospholipase A2 (phosphatidate, n-C14:0) (periplasm) (__Ecoli_panGEMs__PLIPA2A140pp)
   water + 1,2-dimyrsitoylphosphatidate(2-) -> 1-tetradecanoyl-sn-glycerol 3-phosphate + hydron + tetradecanoate  (periplasm)
   Genes: PAGKAEPF_03369

424. Lysophospholipase L1 (2-acylglycerophosphotidate, n-C14:0) (periplasm) (__Ecoli_panGEMs__LPLIPAL1A140pp)
   1-tetradecanoyl-sn-glycerol 3-phosphate + water -> sn-glycerol 3-phosphate(2-) + hydron + tetradecanoate  (periplasm)
   Genes: PAGKAEPF_04452

425. Phospholipase A1 (phosphatidate, n-C14:0) (periplasm) (__Ecoli_panGEMs__PLIPA1A140pp)
   water + 1,2-dimyrsitoylphosphatidate(2-) -> 2-tetradecanoyl-sn-glycerol 3-phosphate + tetradecanoate  (periplasm)
   Genes: PAGKAEPF_03369